Pathway: ABC transporters - Thermus thermophilus HB8
KEGG pathway ttj02010
Organism: Thermus thermophilus HB8 (Prokaryotes > Bacteria > Deinococcota > Thermus)
Derived from the reference map by orthology, which does not show that the pathway is active here.
Class: Environmental Information Processing > Membrane transport

The ATP-binding cassette (ABC) transporters form one of the largest known protein families, and are widespread in bacteria, archaea, and eukaryotes. They couple ATP hydrolysis to active transport of a wide variety of substrates such as ions, sugars, lipids, sterols, peptides, proteins, and drugs. The structure of a prokaryotic ABC transporter usually consists of three components; typically two integral membrane proteins each having six transmembrane segments, two peripheral proteins that bind and hydrolyze ATP, and a periplasmic (or lipoprotein) substrate-binding protein. Many of the genes for the three components form operons as in fact observed in many bacterial and archaeal genomes. On the other hand, in a typical eukaryotic ABC transporter, the membrane spanning protein and the ATP-binding protein are fused, forming a multi-domain protein with the membrane-spanning domain (MSD) and the nucleotide-binding domain (NBD).

Interactions and regulation (reference wiring, genes placed by orthology)
* Key: -> activation, -| inhibition, => induced expression, =| repressed expression, --- binding, -+- dissociation, ..> indirect effect, -/- lost interaction, ... state change.
* Orthophosphate is linked to the complex of TTHA0262 [pstB] + TTHA0261 [pstA] + TTHA0260 [pstC] + TTHA0259 [pstS] (relation type not given)
* Tungstate is linked to the complex of TTHA0071 [tupC] + TTHA0070 [tupB] + TTHA0069 [tupA] (relation type not given)
* Sodium cation is linked to the complex of TTHA1924 [natA] + TTHA1923 [natB] (relation type not given)
* Spermidine/Putrescine is linked to the complex of TTHA1240 [potA] + TTHA1239 [potB] + TTHA1238 [potC] (relation type not given)
* Thiamine is linked to the complex of TTHA1807 [thiP] + TTHA1808 [thiB] (relation type not given)
* Fe3+ is linked to the complex of TTHA1630 [afuC]/TTHB175 [afuC] + TTHA1629 [afuB]/TTHB176 [afuB] + TTHA1628 [afuA]/TTHB177 [afuA] (relation type not given)
* Molybdate is linked to the complex of TTHA0715 [modC] + TTHA0716 [modB] + TTHA0717 [modA] (relation type not given)
* Lipoprotein is linked to the complex of TTHA1436 [lolD] + TTHA0211 [lolC_E_F] (relation type not given)
* Lipopolysaccharide is linked to the complex of TTHA0439 [lptB] + TTHA1108 [lptG]/TTHA0398 [lptG] + TTHA0397 [lptF] (relation type not given)
* Heme is linked to the complex of TTHA1408 [ccmA] + TTHA1407 [ccmB] + TTHA1406 [ccmC] (relation type not given)
* Maltose/Maltodextrin is linked to TTHA0579 [msmX]/TTHA0975 [msmX] (relation type not given)
* Galactose oligosaccharide/Cyclomaltodextrin/Maltodextrin is linked to the complex of TTHA0579 [msmX]/TTHA0975 [msmX] + TTHA1650 [ganQ] + TTHA1651 [ganP] + TTHA1652 [cycB] (relation type not given)
* L-Valine/L-Leucine/L-Isoleucine is linked to the complex of TTHA1335 [livF] group (TTHA1335 [livF], TTHA0694 [livF], TTHA0452 [livF], TTHA0588 [livF]) + TTHA0447 [livG]/TTHA0587 [livG] + TTHA1332 [livM]/TTHA0585 [livM]/TTHA0450 [livM] + TTHA1331 [livH]/TTHA0449 [livH]/TTHA0589 [livH] + TTHA1330 [livK]/TTHA0590 [livK]/TTHA0451 [livK] (relation type not given)
* Melibiose/Raffinose/Isomaltotriose is linked to TTHA0579 [msmX]/TTHA0975 [msmX] (relation type not given)
* Mannitol/D-Sorbitol is linked to TTHA0579 [msmX]/TTHA0975 [msmX] (relation type not given)
* Sucrose/Maltose/alpha,alpha-Trehalose is linked to TTHA0579 [msmX]/TTHA0975 [msmX] (relation type not given)
* alpha,alpha-Trehalose/Maltose is linked to the complex of TTHA0354 [thuG] + TTHA0355 [thuF] + TTHA0356 [thuE] (relation type not given)
* Cellobiose is linked to TTHA0579 [msmX]/TTHA0975 [msmX] (relation type not given)
* alpha-1,5-L-Arabinobiose/alpha-1,5-L-Arabinotriose/alpha-1,5-L-Arabinotetraose is linked to TTHA0579 [msmX]/TTHA0975 [msmX] (relation type not given)
* Chitobiose is linked to TTHA0579 [msmX]/TTHA0975 [msmX] (relation type not given)
* Fe(III)hydroxamate is linked to TTHB216 [fhuD] (relation type not given)
* D-Glucose/D-Mannose is linked to the complex of TTHA0579 [msmX]/TTHA0975 [msmX] + TTHA0685 [gtsC] + TTHA0686 [gtsB]/TTHA0687 [gtsB] + TTHA0688 [gtsA] (relation type not given)
* Adenosine/Inosine/Uridine is linked to the complex of TTHA1098 [bmpA]/TTHA1301 [bmpA] + TTHA1856 [nupC]/TTHA1302 [nupC] + TTHA1304 [nupA]/TTHA1099 [nupA] + TTHA1855 [nupB]/TTHA1303 [nupB] (relation type not given)
* Zinc cation is linked to the complex of TTHA0453 [znuC] + TTHA0454 [znuB] + TTHA0596 [znuA] (relation type not given)
* Biotin is linked to TTHA0904 [bioY] (relation type not given)
* Biotin is linked to TTHA0904 [bioY] (relation type not given)
* sn-Glycerol 3-phosphate is linked to TTHA1936 [ugpB]/TTHA1877 [ugpB] (relation type not given)

Genes
* TTHA0069: ABC transporter, periplasmic binding protein [K05772]
* TTHA0070: ABC transporter permease protein [K05773]
* TTHA0071: ABC-transporter, ATP-binding subunit [K06857; EC 7.3.2.6]
* TTHA0717: molybdenum ABC transporter molybdate-binding protein [K02020]
* TTHA0716: molybdenum ABC transporter, permease protein [K02018]
* TTHA0715: ABC transporter ATP-binding protein [K02017; EC 7.3.2.5]
* TTHA1628: iron ABC transporter, periplasmic iron-binding protein [K02012]
* TTHB177: iron ABC transporter, periplasmic iron-binding protein [K02012]
* TTHA1629: iron ABC transporter, permease protein [K02011]
* TTHB176: putative iron ABC transporter, permease protein [K02011]
* TTHA1630: iron ABC transporter, ATP-binding protein [K02010; EC 7.2.2.7]
* TTHB175: ABC transporter, ATP-binding protein [K02010; EC 7.2.2.7]
* TTHA1808: ABC transporter, periplasmic substrate-binding protein [K02064]
* TTHA1807: ABC transporter, permease protein [K02063]
* TTHA1238: spermidine/putrescine ABC transporter, permease protein [K11070]
* TTHA1239: spermidine/putrescine ABC transporter, permease protein [K11071]
* TTHA1240: spermidine/putrescine ABC transporter, ATP-binding protein [K11072; EC 7.6.2.11]
* TTHA0579: sugar ABC transportor, ATP-binding protein [K10112; EC 7.5.2.-]
* TTHA0975: sugar ABC transporter, ATP-binding protein [K10112; EC 7.5.2.-]
* TTHA1652: maltose ABC transporter, periplasmic maltose-binding protein [K15770]
* TTHA1651: maltose ABC transporter, permease protein [K15771]
* TTHA1650: maltose ABC transporter, permease protein [K15772]
* TTHA0356: ABC transporter, periplasmic substrate-binding protein [K10236]
* TTHA0355: ABC transporter, permease protein, MalFG family [K10237]
* TTHA0354: ABC transporter, permease protein, MalFG family [K10238]
* TTHA1098: membrane lipoprotein [K07335]
* TTHA1301: conserved hypothetical protein [K07335]
* TTHA1855: ABC transporter, permease protein [K23535]
* TTHA1303: sugar ABC transporter, permease protein [K23535]
* TTHA1856: ABC transporter permease protein [K23536]
* TTHA1302: sugar ABC transporter, permease protein [K23536]
* TTHA1304: sugar ABC transporter, ATP-binding protein [K23537]
* TTHA1099: sugar ABC transporter, ATP-binding protein [K23537]
* TTHA0688: sugar ABC transporter, substrate-binding protein [K17315]
* TTHA0686: sugar ABC transporter, permease protein [C-terminal] [K17316]
* TTHA0687: sugar ABC transporter, permease protein [N-terminal] [K17316]
* TTHA0685: sugar ABC transporter, permease protein [K17317]
* TTHA1936: glycerol-3-phosphate ABC transporter, periplasmic glycerol-3-phosphate-binding protein [K05813]
* TTHA1877: sugar ABC transporter, periplasmic sugar-binding protein [K05813]
* TTHA0259: phosphate ABC transporter, periplasmid phosphate-biniding protein [K02040]
* TTHA0260: probable phosphate ABC transporter, permease protein [K02037]
* TTHA0261: probable phosphate ABC transporter, permease protein [K02038]
* TTHA0262: probable phosphate ABC transporter, ATP-binding protein [K02036; EC 7.3.2.1]
* TTHA1330: branched-chain amino acid ABC transporter, periplasmic amino acid-binding protein [K01999]
* TTHA0590: branched-chain amino acid ABC transporter amino acid-binding protein [K01999]
* TTHA0451: probable branched-chain amino acid ABC transporter, amno acid binding protein [K01999]
* TTHA1331: branched-chain amino acid ABC transporter, permease protein [K01997]
* TTHA0449: branched-chain amino acid ABC transporter, permease protein [K01997]
* TTHA0589: branched-chain amino acid ABC transporter permease protein [K01997]
* TTHA1332: branched-chain amino acid ABC transporter, permease protein [K01998]
* TTHA0585: branched-chain amino acid ABC transporter, permease protein [K01998]
* TTHA0450: branched-chain amino acid ABC transporter, permease protein [K01998]
* TTHA0447: branched-chain amino acid transporter ATP-binding protein [K01995]
* TTHA0587: branched-chain amino acid ABC transporter, ATP-binding protein [K01995]
* TTHA1335: branched-chain amino acid ABC transporter, ATP-binding protein [K01996]
* TTHA0694: branched-chain amino acid ABC transporter, ATP-binding protein [K01996]
* TTHA0452: branched-chain amino acid ABC transporter, ATP-binding protein [K01996]
* TTHA0588: branched-chain amino acid ABC transport ATP-binding protein [K01996]
* TTHB216: ABC transporter, periplasmic solute-binding protein-related protein [K23227]
* TTHA0596: ABC transporter solute-binding protein [K09815]
* TTHA0454: Mn2+/Zn2+ ABC transporter, permease protein [K09816]
* TTHA0453: Mn2+/Zn2+ ABC transporter, ATP-binding protein [K09817; EC 7.2.2.20]
* TTHA0904: biotin biosynthesis protein BioY [K03523]
* TTHA1923: sodium ABC transporter, permease protein NatB [K09696]
* TTHA1924: sodium ABC transporter, ATP-binding protein NatA [K09697; EC 7.2.2.4]
* TTHA0211: lipoprotein releasing system transmembrane protein [K09808]
* TTHA1436: ABC-type transporter, ATP-binding protein [K09810; EC 7.6.2.-]
* TTHA1406: cytochrome c-type biogenesis protein, heme exporter protein [K02195]
* TTHA1407: cytochrome c-type biogenesis protein, heme exporter protein B [K02194]
* TTHA1408: ABC transporter, ATP-binding protein [K02193; EC 7.6.2.5]
* TTHA0397: conserved hypothetical protein [K07091]
* TTHA1108: conserved hypothetical protein [K11720]
* TTHA0398: conserved hypothetical protein [K11720]
* TTHA0439: ABC transporter, ATP-binding protein [K06861; EC 7.5.2.5]
* TTHA1069: cell division protein FtsX [K09811]
* TTHA1295: cell-division ATP-binding protein FtsE [K09812]
* TTHA1342: ABC transporter, ATP-binding protein [K18889]
* TTHA1341: ABC transporter, ATP-binding protein [K18890]
